Lysine biosynthesis in Prochlorococcus marinus subsp. pastoris str. CCMP1986
Subsystem of Model Exported from COBRA Toolbox (segrelab/Prochlorococcus_Model), a genome-scale metabolic model of Prochlorococcus marinus subsp. pastoris str. CCMP1986. It holds 6 reactions and 9 genes.

reaction | equation | compartment | EC | gene rule | PMID
R04199: 2,3,4,5-tetrahydrodipicolinate:NADP+ 4-oxidoreductase | H2O + NADP+ + 2 3 4 5-Tetrahydrodipicolinate <-> NADPH + H+ + (2S 4S)-4-Hydroxy-2 3 4 5-tetrahydrodipicolinate | cytoplasm | - | COBRAProtein306 | -
R07613: LL-2,6-diaminoheptanedioate:2-oxoglutarate aminotransferase | H2O + L-Glutamate + 2 3 4 5-Tetrahydrodipicolinate -> 2-Oxoglutarate + LL-2_6-Diaminoheptanedioate | cytoplasm | - | COBRAProtein493 | -
R02735: LL-2,6-Diaminoheptanedioate 2-epimerase | LL-2_6-Diaminoheptanedioate <-> meso-2_6-Diaminoheptanedioate | cytoplasm | - | COBRAProtein319 | -
R00451: meso-2,6-diaminoheptanedioate carboxy-lyase | meso-2_6-Diaminoheptanedioate -> CO2 + L-Lysine | cytoplasm | - | COBRAProtein538 and COBRAProtein383 | -
R02788: UDP-N-acetylmuramoyl-L-alanyl-D-glutamate:(L)-meso-2,6-diaminoheptanedioate gamma-ligase | ATP + meso-2_6-Diaminoheptanedioate + UDP-N-acetylmuramoyl-L-alanyl-D-glutamate -> ADP + Orthophosphate + UDP-N-acetylmuramoyl-L-alanyl-D-gamma-glutamyl-meso-2_6-diaminopimelate | cytoplasm | - | COBRAProtein240 and COBRAProtein161 and COBRAProtein527 | -
R10147: L-aspartate-4-semialdehyde hydro-lyase [adding pyruvate and cyclizing | Pyruvate + L-Aspartate 4-semialdehyde -> H2O + (2S 4S)-4-Hydroxy-2 3 4 5-tetrahydrodipicolinate | cytoplasm | - | COBRAProtein539 | -

Genes: COBRAProtein538, COBRAProtein383, COBRAProtein319, COBRAProtein240, COBRAProtein161, COBRAProtein527, COBRAProtein306, COBRAProtein493, COBRAProtein539